Nicotinate and nicotinamide metabolism in Anaeromyxobacter dehalogenans 2CP-1
Subsystem of KBase model GCF_000022145.1, a genome-scale metabolic model of Anaeromyxobacter dehalogenans 2CP-1. It holds 12 reactions and 14 genes.
The model file names no subsystems; reactions are grouped by the subsystem or pathway that their identifiers have in BiGG, VMH, KEGG or MetaCyc, so a group may be only a fragment of its pathway.

reaction | equation | compartment | EC | gene rule | PMID
rxn01646_c0: N-Ribosylnicotinamide:orthophosphate ribosyltransferase | Phosphate + N-Ribosylnicotinamide <-> H+ + Nicotinamide + Ribose 1-phosphate | cytosol | 2.4.2.1 | A2CP1_RS03250 | -
rxn00938_c0: Nicotinamide amidohydrolase | H2O + Nicotinamide -> NH3 + Niacin | cytosol | 3.5.1.19, 3.5.1.4 | A2CP1_RS13290 | -
rxn01647_c0: Nicotinate D-ribonucleoside:orthophosphate ribosyltransferase | Phosphate + Nicotinate D-ribonucleoside <-> H+ + Niacin + Ribose 1-phosphate | cytosol | 2.4.2.1 | A2CP1_RS03250 | -
rxn01265_c0: Nicotinate D-ribonucleotide:diphosphate phosphoribosyltransferase | PPi + Nicotinate ribonucleotide <-> PRPP + Niacin | cytosol | 2.4.2.11 | A2CP1_RS19175 | -
rxn02402_c0: Nicotinate-nucleotide:pyrophosphate phosphoribosyltransferase (carboxylating) | H+ + PRPP + Quinolinate -> CO2 + PPi + Nicotinate ribonucleotide | cytosol | 2.4.2.19 | A2CP1_RS07885 | -
rxn02155_c0: ATP:nicotinamide-nucleotide adenylyltransferase | ATP + Nicotinate ribonucleotide <-> PPi + Deamido-NAD | cytosol | 2.7.7.1, 2.7.7.18 | A2CP1_RS07780 | -
rxn00190_c0: Deamido-NAD+:L-glutamine amido-ligase (AMP-forming) | H2O + ATP + L-Glutamine + Deamido-NAD -> NAD + PPi + AMP + L-Glutamate + 2 H+ | cytosol | 6.3.5.1 | A2CP1_RS01525 | -
rxn00138_c0: deamido-NAD+:ammonia ligase (AMP-forming) | ATP + NH3 + Deamido-NAD -> NAD + PPi + AMP + 2 H+ | cytosol | 6.3.1.5, 6.3.5.1 | A2CP1_RS01525 and A2CP1_RS14925 | -
rxn00083_c0: NADPH:NAD+ oxidoreductase (B-specific) | NAD + NADPH <-> NADH + NADP | cytosol | 1.6.1.1, 1.6.1.2, 1.6.1.3 | A2CP1_RS20010 or (A2CP1_RS16145 and A2CP1_RS16140) or A2CP1_RS16150 | -
rxn00077_c0: ATP:NAD+ 2'-phosphotransferase | ATP + NAD <-> NADP + ADP + H+ | cytosol | 2.7.1.23 | A2CP1_RS03830 | -
rxn00338_c0: L-aspartate:oxygen oxidoreductase | O2 + L-Aspartate -> H2O2 + H+ + Iminoaspartate | cytosol | 1.4.3.16 | A2CP1_RS18675 | -
rxn02988_c0: glycerone phosphate:iminosuccinate alkyltransferase (cyclizing) | Glycerone-phosphate + Iminoaspartate -> 2 H2O + Phosphate + Quinolinate | cytosol | 2.5.1.72 | A2CP1_RS17575 | -

Genes: A2CP1_RS17575, A2CP1_RS01525, A2CP1_RS07885, A2CP1_RS13290, A2CP1_RS07780, A2CP1_RS03250, A2CP1_RS20010, A2CP1_RS16145, A2CP1_RS16140, A2CP1_RS16150, A2CP1_RS19175, A2CP1_RS03830, A2CP1_RS18675, A2CP1_RS14925